Nicotinate and nicotinamide metabolism in Pseudomonas aeruginosa PAO1
Subsystem of KBase model GCF_000006765.1, a genome-scale metabolic model of Pseudomonas aeruginosa PAO1. It holds 12 reactions and 16 genes.
The model file names no subsystems; reactions are grouped by the subsystem or pathway that their identifiers have in BiGG, VMH, KEGG or MetaCyc, so a group may be only a fragment of its pathway.

reaction | equation | compartment | EC | gene rule | PMID
rxn01646_c0: N-Ribosylnicotinamide:orthophosphate ribosyltransferase | Phosphate + N-Ribosylnicotinamide ⇌ H+ + Nicotinamide + Ribose 1-phosphate | cytosol | 2.4.2.1 | PA0312 | -
rxn00938_c0: Nicotinamide amidohydrolase | H2O + Nicotinamide → NH3 + Niacin | cytosol | 3.5.1.19, 3.5.1.4 | PA4918 | -
rxn01647_c0: Nicotinate D-ribonucleoside:orthophosphate ribosyltransferase | Phosphate + Nicotinate D-ribonucleoside ⇌ H+ + Niacin + Ribose 1-phosphate | cytosol | 2.4.2.1 | PA0312 | -
rxn01265_c0: Nicotinate D-ribonucleotide:diphosphate phosphoribosyltransferase | PPi + Nicotinate ribonucleotide ⇌ PRPP + Niacin | cytosol | 2.4.2.11 | pncB2 [PA4376] and pncB1 [PA4919] | -
rxn02402_c0: Nicotinate-nucleotide:pyrophosphate phosphoribosyltransferase (carboxylating) | H+ + PRPP + Quinolinate → CO2 + PPi + Nicotinate ribonucleotide | cytosol | 2.4.2.19 | nadC [PA4524] | -
rxn02155_c0: ATP:nicotinamide-nucleotide adenylyltransferase | ATP + Nicotinate ribonucleotide ⇌ PPi + Deamido-NAD | cytosol | 2.7.7.1, 2.7.7.18 | nadD [PA4006] and PA4917 | -
rxn00138_c0: deamido-NAD+:ammonia ligase (AMP-forming) | ATP + NH3 + Deamido-NAD → NAD + PPi + AMP + 2 H+ | cytosol | 6.3.1.5, 6.3.5.1 | nadE [PA4920] | -
rxn00083_c0: NADPH:NAD+ oxidoreductase (B-specific) | NAD + NADPH ⇌ NADH + NADP | cytosol | 1.6.1.1, 1.6.1.2, 1.6.1.3 | sth [PA2991] or (pntAB [PA0195_._1] and pntAA [PA0195]) or pntB [PA0196] | -
rxn01671_c0: ATP:N-ribosylnicotinamide 5'-phosphotransferase | ATP + N-Ribosylnicotinamide ⇌ ADP + H+ + Nicotinamide ribonucleotide | cytosol | 2.7.1.22 | PA1957 | -
rxn00077_c0: ATP:NAD+ 2'-phosphotransferase | ATP + NAD ⇌ NADP + ADP + H+ | cytosol | 2.7.1.23 | PA3088 | -
rxn00338_c0: L-aspartate:oxygen oxidoreductase | O2 + L-Aspartate → H2O2 + H+ + Iminoaspartate | cytosol | 1.4.3.16 | nadB [PA0761] | -
rxn02988_c0: glycerone phosphate:iminosuccinate alkyltransferase (cyclizing) | Glycerone-phosphate + Iminoaspartate → 2 H2O + Phosphate + Quinolinate | cytosol | 2.5.1.72 | nadA [PA1004] | -